# 2-Oxocarboxylic acid metabolism - Endozoicomonas sp. SCSIO W0465
KEGG pathway enw01210
Organism: Endozoicomonas sp. SCSIO W0465 (Prokaryotes > Bacteria > other Gammaproteobacteria > Endozoicomonas)
Derived from the reference map by orthology, which does not show that the pathway is active here.
Class: Pathway map

[Valine/isoleucine biosynthesis, pyruvate => valine / 2-oxobutanoate => isoleucine (module M00019, complete in this genome)]
(1) Pyruvate => (S)-2-Acetolactate. (S)-2-Acetolactate + CO2 <=> 2 Pyruvate (R00226, EC 2.2.1.6). Catalysed by acetolactate synthase I/II/III large subunit: ilvG (MJO57_07370), MJO57_30360; acetolactate synthase I/III small subunit: ilvN (MJO57_30365).
(2) (S)-2-Acetolactate <=> 3-Hydroxy-3-methyl-2-oxobutanoic acid (R05071, EC 1.1.1.86). Catalysed by ketol-acid reductoisomerase: ilvC (MJO57_30435).
(3) 3-Hydroxy-3-methyl-2-oxobutanoic acid => (R)-2,3-Dihydroxy-3-methylbutanoate. (R)-2,3-Dihydroxy-3-methylbutanoate + NADP+ <=> 3-Hydroxy-3-methyl-2-oxobutanoic acid + NADPH + H+ (R04440, EC 1.1.1.86). Catalysed by ketol-acid reductoisomerase: ilvC.
* Alternative to steps 2-3: (S)-2-Acetolactate => (R)-2,3-Dihydroxy-3-methylbutanoate. (R)-2,3-Dihydroxy-3-methylbutanoate + NADP+ <=> (S)-2-Acetolactate + NADPH + H+ (R04439, EC 1.1.1.86). Catalysed by ketol-acid reductoisomerase: ilvC.
(4) (R)-2,3-Dihydroxy-3-methylbutanoate => 3-Methyl-2-oxobutanoic acid. (R)-2,3-Dihydroxy-3-methylbutanoate <=> 3-Methyl-2-oxobutanoic acid + H2O (R04441, EC 4.2.1.9). Catalysed by dihydroxy-acid dehydratase: ilvD (MJO57_06740).
(5) 3-Methyl-2-oxobutanoic acid <=> L-Valine. L-Valine + 2-Oxoglutarate <=> 3-Methyl-2-oxobutanoic acid + L-Glutamate (R01214, EC 2.6.1.42). Catalysed by branched-chain amino acid aminotransferase: MJO57_31690.
(6) New starting compound: 2-Oxobutanoate => (S)-2-Aceto-2-hydroxybutanoate. Pyruvate + 2-Oxobutanoate <=> (S)-2-Aceto-2-hydroxybutanoate + CO2 (R08648, EC 2.2.1.6). Catalysed by acetolactate synthase I/II/III large subunit: ilvG, MJO57_30360; acetolactate synthase I/III small subunit: ilvN.
(7) (S)-2-Aceto-2-hydroxybutanoate <=> (R)-3-Hydroxy-3-methyl-2-oxopentanoate (R05069, EC 1.1.1.86). Catalysed by ketol-acid reductoisomerase: ilvC.
(8) (R)-3-Hydroxy-3-methyl-2-oxopentanoate => (R)-2,3-Dihydroxy-3-methylpentanoate. (R)-2,3-Dihydroxy-3-methylpentanoate + NADP+ <=> (R)-3-Hydroxy-3-methyl-2-oxopentanoate + NADPH + H+ (R05068, EC 1.1.1.86). Catalysed by ketol-acid reductoisomerase: ilvC.
(9) (R)-2,3-Dihydroxy-3-methylpentanoate => (S)-3-Methyl-2-oxopentanoic acid. (R)-2,3-Dihydroxy-3-methylpentanoate <=> (S)-3-Methyl-2-oxopentanoic acid + H2O (R05070, EC 4.2.1.9). Catalysed by dihydroxy-acid dehydratase: ilvD.
(10) (S)-3-Methyl-2-oxopentanoic acid <=> L-Isoleucine. L-Isoleucine + 2-Oxoglutarate <=> (S)-3-Methyl-2-oxopentanoic acid + L-Glutamate (R02199, EC 2.6.1.42). Catalysed by branched-chain amino acid aminotransferase: MJO57_31690.

[Citrate cycle, first carbon oxidation, oxaloacetate => 2-oxoglutarate (module M00010, complete in this genome)]
(1) Oxaloacetate + Acetyl-CoA => Citrate. Citrate + CoA <=> Acetyl-CoA + H2O + Oxaloacetate (R00351, EC 2.3.3.1, 2.3.3.5). Catalysed by citrate synthase: gltA (MJO57_20060); 2-methylcitrate synthase: prpC (MJO57_16560).
(2) Citrate => Isocitrate. Citrate <=> cis-Aconitate + H2O (R01325, EC 4.2.1.3). Catalysed by aconitate hydratase 2 / 2-methylisocitrate dehydratase: acnB (MJO57_15445). Then: Isocitrate <=> cis-Aconitate + H2O (R01900, EC 4.2.1.3). Catalysed by aconitate hydratase 2 / 2-methylisocitrate dehydratase: acnB. Alternatively: Citrate <=> Isocitrate (R01324, EC 4.2.1.3). Catalysed by aconitate hydratase 2 / 2-methylisocitrate dehydratase: acnB.
(3) Isocitrate => 2-Oxoglutarate. Isocitrate + NADP+ <=> Oxalosuccinate + NADPH + H+ (R01899, EC 1.1.1.42). Catalysed by isocitrate dehydrogenase: icd (MJO57_16425). Then: Oxalosuccinate <=> 2-Oxoglutarate + CO2 (R00268, EC 1.1.1.42). Catalysed by isocitrate dehydrogenase: icd. Alternatively: Isocitrate + NADP+ <=> 2-Oxoglutarate + CO2 + NADPH + H+ (R00267, EC 1.1.1.42). Catalysed by isocitrate dehydrogenase: icd.

[Leucine biosynthesis, 2-oxoisovalerate => 2-oxoisocaproate (module M00432, complete in this genome)]
(1) 3-Methyl-2-oxobutanoic acid + Acetyl-CoA => alpha-Isopropylmalate. alpha-Isopropylmalate + CoA <=> Acetyl-CoA + 3-Methyl-2-oxobutanoic acid + H2O (R01213, EC 2.3.3.13). Catalysed by 2-isopropylmalate synthase: MJO57_24075.
(2) alpha-Isopropylmalate => (2R,3S)-3-Isopropylmalate. alpha-Isopropylmalate <=> 2-Isopropylmaleate + H2O (R03968, EC 4.2.1.33). Catalysed by 3-isopropylmalate/(R)-2-methylmalate dehydratase large subunit: leuC (MJO57_15145); 3-isopropylmalate/(R)-2-methylmalate dehydratase small subunit: leuD (MJO57_15150). Then: (2R,3S)-3-Isopropylmalate <=> 2-Isopropylmaleate + H2O (R04001, EC 4.2.1.33). Catalysed by 3-isopropylmalate/(R)-2-methylmalate dehydratase large subunit: leuC; 3-isopropylmalate/(R)-2-methylmalate dehydratase small subunit: leuD.
(3) (2R,3S)-3-Isopropylmalate => 4-Methyl-2-oxopentanoate. (2R,3S)-3-Isopropylmalate + NAD+ <=> (2S)-2-Isopropyl-3-oxosuccinate + NADH + H+ (R04426, EC 1.1.1.85). Catalysed by 3-isopropylmalate dehydrogenase: leuB (MJO57_15155). Then: 4-Methyl-2-oxopentanoate + CO2 <=> (2S)-2-Isopropyl-3-oxosuccinate (R01652). Non-enzymatic.

[Ornithine biosynthesis, glutamate => ornithine (module M00028, partly present)]
(1) L-Glutamate => N-Acetyl-L-glutamate. Acetyl-CoA + L-Glutamate <=> CoA + N-Acetyl-L-glutamate (R00259, EC 2.3.1.1). Catalysed by glutamate N-acetyltransferase / amino-acid N-acetyltransferase: argJ (MJO57_22460); amino-acid N-acetyltransferase: argA (MJO57_02145).
(2) N-Acetyl-L-glutamate => N-Acetyl-L-glutamate 5-phosphate. ATP + N-Acetyl-L-glutamate <=> ADP + N-Acetyl-L-glutamate 5-phosphate (R02649, EC 2.7.2.8). Catalysed by acetylglutamate kinase: argB (MJO57_01200).
(3) N-Acetyl-L-glutamate 5-phosphate => N-Acetyl-L-glutamate 5-semialdehyde. N-Acetyl-L-glutamate 5-semialdehyde + Orthophosphate + NADP+ <=> N-Acetyl-L-glutamate 5-phosphate + NADPH + H+ (R03443, EC 1.2.1.38). Catalysed by N-acetyl-gamma-glutamyl-phosphate reductase: argC (MJO57_04855).
(4) N-Acetyl-L-glutamate 5-semialdehyde => N-Acetylornithine. Reaction R02283. No gene is listed for this step.
(5) N-Acetylornithine => L-Ornithine. N-Acetylornithine + H2O <=> Acetate + L-Ornithine (R00669, EC 3.5.1.16). Catalysed by acetylornithine deacetylase: argE (MJO57_02140). Alternatively: N-Acetylornithine + L-Glutamate <=> L-Ornithine + N-Acetyl-L-glutamate (R02282, EC 2.3.1.35). Catalysed by glutamate N-acetyltransferase / amino-acid N-acetyltransferase: argJ.

[Isoleucine biosynthesis, pyruvate => 2-oxobutanoate (module M00535, partly present)]
(1) Pyruvate => (R)-2-Methylmalate. Reaction R07399. No gene is listed for this step.
(2) (R)-2-Methylmalate => 2-Methylmaleate. (R)-2-Methylmalate <=> 2-Methylmaleate + H2O (R03896, EC 4.2.1.35). Catalysed by 3-isopropylmalate/(R)-2-methylmalate dehydratase large subunit: leuC; 3-isopropylmalate/(R)-2-methylmalate dehydratase small subunit: leuD.
(3) 2-Methylmaleate => D-erythro-3-Methylmalate. 2-Methylmaleate + H2O <=> D-erythro-3-Methylmalate (R03898, EC 4.2.1.35). Catalysed by 3-isopropylmalate/(R)-2-methylmalate dehydratase large subunit: leuC; 3-isopropylmalate/(R)-2-methylmalate dehydratase small subunit: leuD.
(4) D-erythro-3-Methylmalate => 2-Oxobutanoate. 2-Oxobutanoate + CO2 + NADH + H+ <=> D-erythro-3-Methylmalate + NAD+ (R00994, EC 1.1.1.85). Catalysed by 3-isopropylmalate dehydrogenase: leuB.

[Further reactions]
* L-Aspartate => 4-Phospho-L-aspartate. ATP + L-Aspartate <=> ADP + 4-Phospho-L-aspartate (R00480, EC 2.7.2.4). Catalysed by aspartate kinase: MJO57_11895.
* 4-Phospho-L-aspartate => L-Aspartate 4-semialdehyde. L-Aspartate 4-semialdehyde + Orthophosphate + NADP+ <=> 4-Phospho-L-aspartate + NADPH + H+ (R02291, EC 1.2.1.11). Catalysed by aspartate-semialdehyde dehydrogenase: asd (MJO57_15160), MJO57_15175.
* 2-Oxoglutarate <=> L-Glutamate. L-Alanine + 2-Oxoglutarate <=> Pyruvate + L-Glutamate (R00258, EC 2.6.1.2). Catalysed by alanine-synthesizing transaminase: MJO57_26965.
* Links 2-Oxoglutarate + L-Phenylalanine and L-Glutamate + Phenylpyruvate. L-Phenylalanine + 2-Oxoglutarate <=> Phenylpyruvate + L-Glutamate (R00694, EC 2.6.1.1). Catalysed by aspartate aminotransferase: MJO57_08320, MJO57_13665.
* Links 2-Oxoglutarate + L-Tyrosine and L-Glutamate + 3-(4-Hydroxyphenyl)pyruvate. L-Tyrosine + 2-Oxoglutarate <=> 3-(4-Hydroxyphenyl)pyruvate + L-Glutamate (R00734, EC 2.6.1.1). Catalysed by aspartate aminotransferase: MJO57_08320, MJO57_13665.
* 2-Oxoglutarate => Succinyl-CoA. 2-Oxoglutarate + CoA + NAD+ <=> Succinyl-CoA + CO2 + NADH + H+ (R08549, EC 1.2.1.105). Catalysed by 2-oxoglutarate dehydrogenase E1 component: MJO57_20030; dihydrolipoyl dehydrogenase: lpdA (MJO57_20020); 2-oxoglutarate dehydrogenase E2 component (dihydrolipoamide succinyltransferase): odhB (MJO57_20025).
* 2-Oxoadipate => Glutaryl-CoA. 2-Oxoadipate + CoA + NAD+ <=> Glutaryl-CoA + CO2 + NADH + H+ (R01933, EC 1.2.1.-). Catalysed by dihydrolipoyl dehydrogenase: lpdA; 2-oxoglutarate dehydrogenase E2 component (dihydrolipoamide succinyltransferase): odhB.
* Pyruvate => Acetyl-CoA. Pyruvate + CoA + NAD+ <=> Acetyl-CoA + CO2 + NADH + H+ (R00209, EC 1.2.1.104). Catalysed by pyruvate dehydrogenase E1 component: aceE (MJO57_31675); dihydrolipoyl dehydrogenase: lpdA; pyruvate dehydrogenase E2 component (dihydrolipoyllysine-residue acetyltransferase): aceF (MJO57_31670).
* 3-Methyl-2-oxobutanoic acid => 2-Methylpropanoyl-CoA. 3-Methyl-2-oxobutanoic acid + CoA + NAD+ <=> 2-Methylpropanoyl-CoA + CO2 + NADH + H+ (R01210, EC 1.2.1.25). Catalysed by 2-oxoisovalerate dehydrogenase E1 component subunit alpha: pdhA (MJO57_28345), MJO57_28520; 2-oxoisovalerate dehydrogenase E1 component subunit beta: MJO57_28340, MJO57_28525; dihydrolipoyl dehydrogenase: lpdA; 2-oxoisovalerate dehydrogenase E2 component (dihydrolipoyl transacylase): MJO57_28335.
* 2-Oxobutanoate <=> (S)-2-Aminobutanoate. (S)-2-Aminobutanoate + 2-Oxoglutarate <=> 2-Oxobutanoate + L-Glutamate (R10991, EC 2.6.1.42). Catalysed by branched-chain amino acid aminotransferase: MJO57_31690.
* (S)-3-Methyl-2-oxopentanoic acid => (S)-2-Methylbutanoyl-CoA. (S)-3-Methyl-2-oxopentanoic acid + CoA + NAD+ <=> (S)-2-Methylbutanoyl-CoA + CO2 + NADH + H+ (R03171, EC 1.2.1.25). Catalysed by 2-oxoisovalerate dehydrogenase E1 component subunit alpha: pdhA, MJO57_28520; 2-oxoisovalerate dehydrogenase E1 component subunit beta: MJO57_28340, MJO57_28525; dihydrolipoyl dehydrogenase: lpdA; 2-oxoisovalerate dehydrogenase E2 component (dihydrolipoyl transacylase): MJO57_28335.
* Oxaloacetate <=> L-Aspartate. L-Aspartate + 2-Oxoglutarate <=> Oxaloacetate + L-Glutamate (R00355, EC 2.6.1.1). Catalysed by aspartate aminotransferase: MJO57_08320, MJO57_13665.
* alpha-Isopropylmalate => (2R,3S)-3-Isopropylmalate. (2R,3S)-3-Isopropylmalate <=> alpha-Isopropylmalate (R10170, EC 4.2.1.33). Catalysed by 3-isopropylmalate/(R)-2-methylmalate dehydratase large subunit: leuC; 3-isopropylmalate/(R)-2-methylmalate dehydratase small subunit: leuD.
* (2R,3S)-3-Isopropylmalate => 4-Methyl-2-oxopentanoate. (2R,3S)-3-Isopropylmalate + NAD+ <=> 4-Methyl-2-oxopentanoate + CO2 + NADH + H+ (R10052, EC 1.1.1.85). Catalysed by 3-isopropylmalate dehydrogenase: leuB.
* 4-Methyl-2-oxopentanoate <=> L-Leucine. L-Leucine + 2-Oxoglutarate <=> 4-Methyl-2-oxopentanoate + L-Glutamate (R01090, EC 2.6.1.42). Catalysed by branched-chain amino acid aminotransferase: MJO57_31690.
* 4-Methyl-2-oxopentanoate => 3-Methylbutanoyl-CoA. 4-Methyl-2-oxopentanoate + CoA + NAD+ <=> 3-Methylbutanoyl-CoA + CO2 + NADH + H+ (R01651, EC 1.2.1.25). Catalysed by 2-oxoisovalerate dehydrogenase E1 component subunit alpha: pdhA, MJO57_28520; 2-oxoisovalerate dehydrogenase E1 component subunit beta: MJO57_28340, MJO57_28525; dihydrolipoyl dehydrogenase: lpdA; 2-oxoisovalerate dehydrogenase E2 component (dihydrolipoyl transacylase): MJO57_28335.
* L-Alanine <=> Pyruvate. L-Alanine + Glyoxylate <=> Pyruvate + Glycine (R00369, EC 2.6.1.44). Catalysed by alanine-glyoxylate transaminase / serine-glyoxylate transaminase / serine-pyruvate transaminase: MJO57_21155.
* 2-(2'-Methylthio)ethylmalic acid <=> 3-(2'-Methylthio)ethylmalic acid (R08620, EC 4.2.1.170). Catalysed by 3-isopropylmalate/(R)-2-methylmalate dehydratase large subunit: leuC.
* Links 2-Oxo-5-methylthiopentanoic acid and Homomethionine. 2-Oxo-5-methylthiopentanoic acid + L-Amino acid <=> Homomethionine + 2-Oxo acid (R08622, EC 2.6.1.-). Catalysed by branched-chain amino acid aminotransferase: MJO57_31690.
* 2-(3'-Methylthio)propylmalic acid <=> 3-(3'-Methylthio)propylmalic acid (R08624, EC 4.2.1.170). Catalysed by 3-isopropylmalate/(R)-2-methylmalate dehydratase large subunit: leuC.
* Links 2-Oxo-6-methylthiohexanoic acid and Dihomomethionine. 2-Oxo-6-methylthiohexanoic acid + L-Amino acid <=> Dihomomethionine + 2-Oxo acid (R08626, EC 2.6.1.-). Catalysed by branched-chain amino acid aminotransferase: MJO57_31690.
* 2-(4'-Methylthio)butylmalic acid <=> 3-(4'-Methylthio)butylmalic acid (R08628, EC 4.2.1.170). Catalysed by 3-isopropylmalate/(R)-2-methylmalate dehydratase large subunit: leuC.
* 2-(5'-Methylthio)pentylmalic acid <=> 3-(5'-Methylthio)pentylmalic acid (R08634, EC 4.2.1.170). Catalysed by 3-isopropylmalate/(R)-2-methylmalate dehydratase large subunit: leuC.
* 2-(6'-Methylthio)hexylmalic acid <=> 3-(6'-Methylthio)hexylmalic acid (R08641, EC 4.2.1.170). Catalysed by 3-isopropylmalate/(R)-2-methylmalate dehydratase large subunit: leuC.
* 2-(7'-Methylthio)heptylmalic acid <=> 3-(7'-Methylthio)heptylmalic acid (R08645, EC 4.2.1.170). Catalysed by 3-isopropylmalate/(R)-2-methylmalate dehydratase large subunit: leuC.

[Modules complete in this genome]
* Valine/isoleucine biosynthesis, pyruvate => valine / 2-oxobutanoate => isoleucine (M00019)
* Citrate cycle, first carbon oxidation, oxaloacetate => 2-oxoglutarate (M00010)
* Citrate cycle, second carbon oxidation, 2-oxoglutarate => oxaloacetate (M00011)
* Leucine biosynthesis, 2-oxoisovalerate => 2-oxoisocaproate (M00432)
* Pyruvate oxidation, pyruvate => acetyl-CoA (M00307)
